Exchange/demand reaction in Lactiplantibacillus plantarum WCFS1
Subsystem of iBT721 (Lactobacillus_reuteri_MM41A_GEM), a genome-scale metabolic model of Lactiplantibacillus plantarum WCFS1. It holds 89 reactions.
The model file names no subsystems; reactions are grouped by the subsystem or pathway that their identifiers have in BiGG, VMH, KEGG or MetaCyc, so a group may be only a fragment of its pathway.

Boundary reactions, extracellular space, both ways: 4-Aminobutanoate; 4-Aminobenzoate; Acetate; Acetaldehyde; N-Acetyl-D-glucosamine; (R)-Acetoin; Adenine; L-Alanine; L-Arabinose; L-Arginine; L-Asparagine; L-Aspartate; R R 2 3 Butanediol; Biotin; cellobiose; Choline; Citrate; CO2; Cytosine; L-Cysteine; Deoxycytidine; Diacetyl; Deoxyribose; Ethanol; Folate; Formate; D-Fructose; L-Fucose; Galactitol; L-Glutamine; L-Glutamate; Glycine; Glycine betaine; Glycerol; Glycolate; Guanine; proton; H2O; L-Histidine; histamium; Hypoxanthine; L-Isoleucine; Indolelactate; Inosine; D-Lactate; L-Lactate; Lactose; L-Leucine; L-Lysine; L-Malate; Maltose; D-Mannose; Melibiose; L-Methionine; Mn2+; D-Mannitol; Sodium; Nicotinate; Ammonium; Nitrite; Nitrate; O2; Orotate; L-Phenylalanine; Phenol; hydrogenphosphate; (R)-Pantothenate; L-Proline; Putrescine; Pyridoxamine; Pyridoxine; pyruvate; D-Ribose; Riboflavin; D-Sorbitol; L-Serine; Sulfate; Spermidine; Succinate; Sucrose; Thiamin; L-Threonine; Thymidine; Trehalose; L-Tryptophan; L-Tyrosine; Uracil; L-Valine; Xanthine.